Lactobacillus plantarum strain AG30 (Tjmoutinho/Lactobacillus): Glycolysis / Gluconeogenesis
Organism: Lactiplantibacillus plantarum
22 reactions and 44 genes.
The model file names no subsystems; reactions are grouped by the subsystem or pathway that their identifiers have in BiGG, VMH, KEGG or MetaCyc, so a group may be only a fragment of its pathway.

1. ATP:oxaloacetate carboxy-lyase (transphosphorylating;phosphoenolpyruvate-forming) (rxn00247_c), EC 4.1.1.49
   ATP + Oxaloacetate → ADP + CO2 + Phosphoenolpyruvate  (cytosol)
   Genes: 1590_._141_._peg_._1906

2. ITP:oxaloacetate carboxy-lyase (adding ITP; phosphoenolpyruvate-forming) (rxn00519_c), EC 4.1.1.32
   Oxaloacetate + ITP ⇌ CO2 + Phosphoenolpyruvate + IDP  (cytosol)
   Genes: 1590_._141_._peg_._941

3. ATP:pyruvate 2-O-phosphotransferase (rxn00148_c), EC 2.7.1.40
   ATP + Pyruvate ⇌ ADP + Phosphoenolpyruvate + H+  (cytosol)
   Genes: 1590_._141_._peg_._3087

4. 2-phospho-D-glycerate hydro-lyase (phosphoenolpyruvate-forming) (rxn00459_c), EC 4.2.1.11
   2-Phospho-D-glycerate ⇌ H2O + Phosphoenolpyruvate  (cytosol)
   Genes: 1590_._141_._peg_._3109 or 1590_._141_._peg_._637

5. Salicin 6-phosphate glucohydrolase (rxn03482_c), EC 3.2.1.86
   H2O + Salicin-6P → beta-D-Glucose 6-phosphate + Saligenin  (cytosol)
   Genes: (1590_._141_._peg_._1361 or 1590_._141_._peg_._177 or 1590_._141_._peg_._1816 or 1590_._141_._peg_._1817 or 1590_._141_._peg_._1820 or 1590_._141_._peg_._2165 or 1590_._141_._peg_._2272 or 1590_._141_._peg_._2489 or 1590_._141_._peg_._2490 or 1590_._141_._peg_._3316) or (1590_._141_._peg_._1361 or 1590_._141_._peg_._177 or 1590_._141_._peg_._1816 or 1590_._141_._peg_._1817 or 1590_._141_._peg_._1820 or 1590_._141_._peg_._2165 or 1590_._141_._peg_._2272 or 1590_._141_._peg_._2489 or 1590_._141_._peg_._2490 or 1590_._141_._peg_._3316)

6. beta-D-Glucose 6-phosphate ketol-isomerase (rxn02380_c), EC 5.3.1.9
   beta-D-Glucose 6-phosphate ⇌ D-fructose-6-phosphate  (cytosol)
   Genes: 1590_._141_._peg_._2712

7. ATP:beta-D-glucose 6-phosphotransferase (rxn01169_c), EC 2.7.1.1, 2.7.1.2
   ATP + beta-D-Glucose ⇌ ADP + H+ + beta-D-Glucose 6-phosphate  (cytosol)
   Genes: 1590_._141_._peg_._902

8. alpha-D-Glucose 6-phosphate ketol-isomerase (rxn01977_c), EC 5.1.3.15, 5.3.1.9
   D-glucose-6-phosphate ⇌ beta-D-Glucose 6-phosphate  (cytosol)
   Genes: 1590_._141_._peg_._2712

9. D-Glyceraldehyde-3-phosphate:NAD+ oxidoreductase(phosphorylating) (rxn00781_c), EC 1.2.1.12, 1.2.1.59
   NAD + Phosphate + Glyceraldehyde3-phosphate ⇌ NADH + H+ + 1,3-Bisphospho-D-glycerate  (cytosol)
   Genes: 1590_._141_._peg_._640

10. ATP:3-phospho-D-glycerate 1-phosphotransferase (rxn01100_c), EC 2.7.2.3
   ATP + 3-Phosphoglycerate ⇌ ADP + 1,3-Bisphospho-D-glycerate  (cytosol)
   Genes: 1590_._141_._peg_._639

11. GTP:oxaloacetate carboxy-lyase (adding GTP;phosphoenolpyruvate-forming) (rxn00305_c), EC 4.1.1.32
   Oxaloacetate + GTP → CO2 + GDP + Phosphoenolpyruvate  (cytosol)
   Genes: 1590_._141_._peg_._941

12. (S)-Lactate:NAD+ oxidoreductase (rxn00499_c), EC 1.1.1.27
   NAD + L-Lactate ⇌ NADH + Pyruvate + H+  (cytosol)
   Genes: (1590_._141_._peg_._119 or 1590_._141_._peg_._1291 or 1590_._141_._peg_._1422 or 1590_._141_._peg_._2852 or 1590_._141_._peg_._3420 or 1590_._141_._peg_._371) or (1590_._141_._peg_._119 or 1590_._141_._peg_._1291 or 1590_._141_._peg_._1422 or 1590_._141_._peg_._2852 or 1590_._141_._peg_._3420 or 1590_._141_._peg_._371)

13. pyruvate:thiamin diphosphate acetaldehydetransferase (decarboxylating) (rxn00011_c), EC 1.2.4.1, 2.2.1.6, 4.1.1.1
   Pyruvate + TPP + H+ → CO2 + 2-Hydroxyethyl-ThPP  (cytosol)
   Genes: 1590_._141_._peg_._448 or (1590_._141_._peg_._28 and 1590_._141_._peg_._29)

14. 2-(alpha-Hydroxyethyl)thiamine diphosphate:lipoamide (rxn02342_c), EC 1.2.4.1
   Lipoamide + 2-Hydroxyethyl-ThPP ⇌ TPP + S-Acetyldihydrolipoamide  (cytosol)
   Genes: 1590_._141_._peg_._28 and 1590_._141_._peg_._29

15. acetyl-CoA:enzyme N6-(dihydrolipoyl)lysine S-acetyltransferase (rxn01871_c), EC 2.3.1.12
   Acetyl-CoA + Dihydrolipoamide ⇌ CoA + S-Acetyldihydrolipoamide  (cytosol)
   Genes: 1590_._141_._peg_._27

16. D-glyceraldehyde-3-phosphate aldose-ketose-isomerase (rxn00747_c), EC 5.3.1.1
   Glyceraldehyde3-phosphate ⇌ Glycerone-phosphate  (cytosol)
   Genes: 1590_._141_._peg_._638

17. Arbutin 6-phosphate glucohydrolase (rxn03481_c), EC 3.2.1.86
   H2O + Arbutin-6P → Quinol + beta-D-Glucose 6-phosphate  (cytosol)
   Genes: (1590_._141_._peg_._1361 or 1590_._141_._peg_._177 or 1590_._141_._peg_._1816 or 1590_._141_._peg_._1817 or 1590_._141_._peg_._1820 or 1590_._141_._peg_._2165 or 1590_._141_._peg_._2272 or 1590_._141_._peg_._2489 or 1590_._141_._peg_._2490 or 1590_._141_._peg_._3316) or (1590_._141_._peg_._1361 or 1590_._141_._peg_._177 or 1590_._141_._peg_._1816 or 1590_._141_._peg_._1817 or 1590_._141_._peg_._1820 or 1590_._141_._peg_._2165 or 1590_._141_._peg_._2272 or 1590_._141_._peg_._2489 or 1590_._141_._peg_._2490 or 1590_._141_._peg_._3316)

18. 2-Phospho-D-glycerate 2,3-phosphomutase (rxn01106_c), EC 5.4.2.1, 5.4.2.11, 5.4.2.12
   2-Phospho-D-glycerate ⇌ 3-Phosphoglycerate  (cytosol)
   Genes: 1590_._141_._peg_._1241 or 1590_._141_._peg_._2105 or 1590_._141_._peg_._2135

19. Ethanol:NAD+ oxidoreductase (rxn00543_c), EC 1.1.1.1, 1.1.1.71
   NAD + Ethanol ⇌ NADH + H+ + Acetaldehyde  (cytosol)
   Genes: (1590_._141_._peg_._1441 or 1590_._141_._peg_._1759 or 1590_._141_._peg_._2235 or 1590_._141_._peg_._2405 or 1590_._141_._peg_._985) or (1590_._141_._peg_._1441 or 1590_._141_._peg_._1759 or 1590_._141_._peg_._2235 or 1590_._141_._peg_._2405 or 1590_._141_._peg_._985)

20. Acetaldehyde:NAD+ oxidoreductase (rxn00506_c), EC 1.2.1.3, 1.2.1.5
   H2O + NAD + Acetaldehyde → NADH + Acetate + 2 H+  (cytosol)
   Genes: 1590_._141_._peg_._1699

21. alpha-D-Glucose 1-phosphate 1,6-phosphomutase (rxn00704_c), EC 5.4.2.2, 5.4.2.5
   Glucose-1-phosphate ⇌ D-glucose-6-phosphate  (cytosol)
   Genes: 1590_._141_._peg_._1144 or (1590_._141_._peg_._1684 or 1590_._141_._peg_._1712)

22. D-glucose 1-epimerase (rxn01171_c), EC 5.1.3.3
   D-Glucose ⇌ beta-D-Glucose  (cytosol)
   Genes: 1590_._141_._peg_._1844 or 1590_._141_._peg_._605